Organism: Mus musculus
Category: Metabolic
Propagated by homology from PW024807

## Reactions among these elements
1. Dihydroxyacetone phosphate + NADH => Glycerol 3-phosphate + NAD; catalysed by Glycerol-3-phosphate dehydrogenase [NAD(+)], cytoplasmic (Gpd1)
2. Nervonoyl-CoA + Glycerol 3-phosphate => Coenzyme A + LysoPA(24:1(15Z)/0:0); catalysed by Glycerol-3-phosphate acyltransferase (Gpam)
3. LysoPA(24:1(15Z)/0:0) + Gondoyl-CoA => Coenzyme A + PA(24:1(15Z)/20:1(11Z)); catalysed by 1-Acyl-sn-glycerol-3-phosphate acyltransferase
4. PA(24:1(15Z)/20:1(11Z)) + Water => DG(24:1(15Z)/20:1(11Z)/0:0) + Phosphate; catalysed by Phosphatidate phosphatase
5. DG(24:1(15Z)/20:1(11Z)/0:0) + Docosahexaenoyl-CoA => TG(24:1(15Z)/20:1(11Z)/22:6(4Z,7Z,10Z,13Z,16Z,19Z)) + Coenzyme A; catalysed by Diacylglycerol O-acyltransferase

## Proteins
Glycerol-3-phosphate dehydrogenase [NAD(+)], cytoplasmic (Gpd1, P13707); Glycerol-3-phosphate dehydrogenase [NAD(+)], cytoplasmic (Gpd1, Q5DTS5); Glycerol-3-phosphate acyltransferase; 1-acyl-sn-glycerol-3-phosphate acyltransferase

## Genes in the diagram
Gpam, Agpat1, Lpin1, Dgat1

## Metabolites
Coenzyme A; DG(24:1(15Z)/20:1(11Z)/0:0); Dihydroxyacetone phosphate; Docosahexaenoyl-CoA; Glycerol 3-phosphate; Gondoyl-CoA; Hydrogen Ion; LysoPA(24:1(15Z)/0:0); NAD; NADH; Nervonoyl-CoA; PA(24:1(15Z)/20:1(11Z)); Phosphate; TG(24:1(15Z)/20:1(11Z)/22:6(4Z,7Z,10Z,13Z,16Z,19Z)); Water

## Summary
A triglyceride (TG, triacylglycerol, TAG, or triacylglyceride) is an ester derived from glycerol and three fatty acids. Triglycerides are the main constituents of body fat in humans and other animals, as well as vegetable fat. They are also present in the blood to enable the bidirectional transference of adipose fat and blood glucose from the liver, and are a major component of human skin oils. (Wikipedia) De novo biosynthesis of triglycerides is also known as the phosphatidic acid pathway, and it is mainly associated with the liver and adipose tissue. All membrane-localized enzymes are coloured dark green in the image. First, dihydroxyacetone phosphate (or glycerone phosphate) from glycolysis is used by the cytosolic enzyme glycerol-3-phosphate dehydrogenase [NAD(+)] to synthesize sn-glycerol 3-phosphate. Second, the mitochondrial outer membrane enzyme glycerol-3-phosphate acyltransferase esterifies an acyl-group to the sn-1 position of sn-glycerol 3-phosphate to form 1-acyl-sn-glycerol 3-phosphate (lysophosphatidic acid or LPA). The next three steps are localized to the endoplasmic reticulum membrane. The enzyme 1-acyl-sn-glycerol-3-phosphate acyltransferase converts LPA into phosphatidic acid (1,2-diacyl-sn-glycerol 3-phosphate) by esterifying an acyl-group to the sn-2 position of the glycerol backbone. Next, magnesium-dependent phosphatidate phosphatase catalyzes the conversion of phosphatidic acid into diacylglycerol. Last, the enzyme diacylglycerol O-acyltransferase synthesizes triacylglycerol from diacylglycerol and a fatty acyl-CoA.

Pathway: De Novo Triacylglycerol Biosynthesis TG(24:1(15Z)/20:1(11Z)/22:6(4Z,7Z,10Z,13Z,16Z,19Z)) (PW138934)